Biosynthesis of secondary metabolites - Leifsonia shinshuensis (part 2 of 3)
KEGG pathway lse01110
Organism: Leifsonia shinshuensis (Prokaryotes > Bacteria > Actinomycetota > Leifsonia)
Projected from a reference pathway through KEGG orthologs, so not all of it need apply to this organism.
Only part of this genome's gene assignments is listed here.

## Tryptophan biosynthesis, chorismate => tryptophan (module M00023, partly present)
5. Indoleglycerol phosphate <=> L-Tryptophan. L-Serine + Indoleglycerol phosphate <=> L-Tryptophan + D-Glyceraldehyde 3-phosphate + H2O (R02722, EC 4.2.1.20). Catalysed by tryptophan synthase alpha chain: F1C12_02415; tryptophan synthase beta chain: trpB (F1C12_02410).

## Trehalose biosynthesis, D-glucose-1P => trehalose (module M00565, partly present)
1. D-Glucose 1-phosphate <=> ADP-glucose. ATP + D-Glucose 1-phosphate <=> Diphosphate + ADP-glucose (R00948, EC 2.7.7.27). Catalysed by glucose-1-phosphate adenylyltransferase: F1C12_02765.
2. ADP-glucose <=> Amylose. Reaction R02421.
3. Amylose <=> Starch (R02110, EC 2.4.1.18). Catalysed by 1,4-alpha-glucan branching enzyme: glgB (F1C12_04520).
4. Starch <=> Maltodextrin. Starch + n H2O <=> (n+1) Maltodextrin (R11261, EC 3.2.1.68). Catalysed by isoamylase: glgX (F1C12_11655).
5. Maltodextrin <=> 1-alpha-D-[(1->4)-alpha-D-Glucosyl](n-1)-alpha-D-glucopyranoside (R01824, EC 5.4.99.15). Catalysed by (1->4)-alpha-D-glucan 1-alpha-D-glucosylmutase: treY (F1C12_11610).
6. 1-alpha-D-[(1->4)-alpha-D-Glucosyl](n-1)-alpha-D-glucopyranoside <=> alpha,alpha-Trehalose. 1-alpha-D-[(1->4)-alpha-D-Glucosyl](n-1)-alpha-D-glucopyranoside + H2O <=> alpha,alpha-Trehalose + Maltodextrin (R11256, EC 3.2.1.141). Catalysed by maltooligosyltrehalose trehalohydrolase: treZ (F1C12_11615).

## Ornithine-ammonia cycle (module M00978, partly present)
1. Ammonia <=> L-Glutamine. ATP + L-Glutamate + Ammonia <=> ADP + Orthophosphate + L-Glutamine (R00253, EC 6.3.1.2). Catalysed by glutamine synthetase: glnA (F1C12_01655), glnA (F1C12_01695), glnA (F1C12_17990).
2. L-Glutamine <=> Carbamoyl phosphate. 2 ATP + L-Glutamine + HCO3- + H2O <=> 2 ADP + Orthophosphate + L-Glutamate + Carbamoyl phosphate (R00575, EC 6.3.5.5). Catalysed by carbamoyl-phosphate synthase large subunit: carB (F1C12_02315), F1C12_05705; carbamoyl-phosphate synthase small subunit: carA (F1C12_02310).
3. Carbamoyl phosphate <=> L-Citrulline. Carbamoyl phosphate + L-Ornithine <=> Orthophosphate + L-Citrulline (R01398, EC 2.1.3.3). Catalysed by ornithine carbamoyltransferase: argF (F1C12_07495).
4. L-Citrulline <=> N-(L-Arginino)succinate. ATP + L-Citrulline + L-Aspartate <=> AMP + Diphosphate + N-(L-Arginino)succinate (R01954, EC 6.3.4.5). Catalysed by argininosuccinate synthase: argG (F1C12_16905).
5. N-(L-Arginino)succinate <=> L-Arginine. N-(L-Arginino)succinate <=> Fumarate + L-Arginine (R01086, EC 4.3.2.1). Catalysed by argininosuccinate lyase: argH (F1C12_07490).
6. L-Arginine <=> CO2 + Ammonia. Reaction R13308.

## Phenylalanine biosynthesis, chorismate => phenylpyruvate => phenylalanine (module M00024, partly present)
1. Chorismate <=> Prephenate (R01715, EC 5.4.99.5). Catalysed by chorismate mutase: F1C12_16460.
2. Prephenate <=> Phenylpyruvate. Prephenate <=> Phenylpyruvate + H2O + CO2 (R01373, EC 4.2.1.51). Catalysed by prephenate dehydratase: pheA (F1C12_13185).
3. Phenylpyruvate <=> L-Phenylalanine. L-Phenylalanine + 2-Oxoglutarate <=> Phenylpyruvate + L-Glutamate (R00694, EC 2.6.1.1, 2.6.1.9). Catalysed by aspartate aminotransferase: F1C12_17665; histidinol-phosphate aminotransferase: F1C12_01020, F1C12_10385, F1C12_14675.

## Further reactions
- OPC8-CoA <=> trans-2-Enoyl-OPC8-CoA. OPC8-CoA + FAD <=> trans-2-Enoyl-OPC8-CoA + FADH2 (R07888, EC 1.3.3.6). Catalysed by acyl-CoA oxidase: F1C12_17165.
- 3-Oxo-OPC8-CoA <=> OPC6-CoA. OPC6-CoA + Acetyl-CoA <=> CoA + 3-Oxo-OPC8-CoA (R07891, EC 2.3.1.16). Catalysed by acetyl-CoA acyltransferase: F1C12_01885, F1C12_08440.
- OPC6-CoA <=> trans-2-Enoyl-OPC6-CoA. OPC6-CoA + FAD <=> trans-2-Enoyl-OPC6-CoA + FADH2 (R07892, EC 1.3.3.6). Catalysed by acyl-CoA oxidase: F1C12_17165.
- 3-Oxo-OPC6-CoA <=> OPC4-CoA. OPC4-CoA + Acetyl-CoA <=> CoA + 3-Oxo-OPC6-CoA (R07895, EC 2.3.1.16). Catalysed by acetyl-CoA acyltransferase: F1C12_01885, F1C12_08440.
- OPC4-CoA <=> trans-2-Enoyl-OPC4-CoA. OPC4-CoA + FAD <=> trans-2-Enoyl-OPC4-CoA + FADH2 (R07896, EC 1.3.3.6). Catalysed by acyl-CoA oxidase: F1C12_17165.
- 3-Oxo-OPC4-CoA <=> (+)-7-Isojasmonic acid CoA. (+)-7-Isojasmonic acid CoA + Acetyl-CoA <=> CoA + 3-Oxo-OPC4-CoA (R07899, EC 2.3.1.16). Catalysed by acetyl-CoA acyltransferase: F1C12_01885, F1C12_08440.
- Geranylgeranyl diphosphate <=> Prephytoene diphosphate. 2 Geranylgeranyl diphosphate <=> Diphosphate + Prephytoene diphosphate (R02065, EC 2.5.1.32). Catalysed by 15-cis-phytoene synthase: F1C12_01175.
- Prephytoene diphosphate <=> 15-cis-Phytoene. Prephytoene diphosphate <=> Diphosphate + 15-cis-Phytoene (R04218, EC 2.5.1.32). Catalysed by 15-cis-phytoene synthase: F1C12_01175.
- Acetyl-CoA <=> Acetoacetyl-CoA. 2 Acetyl-CoA <=> CoA + Acetoacetyl-CoA (R00238, EC 2.3.1.16, 2.3.1.9). Catalysed by acetyl-CoA C-acetyltransferase: F1C12_11435, F1C12_13685, F1C12_19105; acetyl-CoA acyltransferase: F1C12_01885, F1C12_08440.
- (5S,6S)-6-Amino-5-hydroxycyclohexa-1,3-diene-1-carboxylate <=> (1R,6S)-6-Amino-5-oxocyclohex-2-ene-1-carboxylate (R09707, EC 5.3.3.17). Catalysed by trans-2,3-dihydro-3-hydroxyanthranilate isomerase: F1C12_17045.
- (1R,10aS)-1,4,10,10a-Tetrahydrophenazine-1-carboxylate <=> (10aS)-10,10a-Dihydrophenazine-1-carboxylate. (1R,10aS)-1,4,10,10a-Tetrahydrophenazine-1-carboxylate + Oxygen <=> (10aS)-10,10a-Dihydrophenazine-1-carboxylate + Hydrogen peroxide (R11491, EC 1.10.3.16). Catalysed by dihydrophenazinedicarboxylate synthase: pdxH (F1C12_15950).
- 2-Phosphoglycolate <=> Glycolate. 2-Phosphoglycolate + H2O <=> Glycolate + Orthophosphate (R01334, EC 3.1.3.18). Catalysed by phosphoglycolate phosphatase: F1C12_13965, F1C12_16580.
- Glycolate + Oxygen <=> Glyoxylate + Hydrogen peroxide (R00475, EC 1.1.3.15). Catalysed by glycolate dehydrogenase FAD-linked subunit: F1C12_06025, F1C12_17345.
- Hydrogen peroxide <=> Oxygen. 2 Hydrogen peroxide <=> Oxygen + 2 H2O (R00009, EC 1.11.1.6). Catalysed by catalase: F1C12_10215.
- Glyoxylate + L-Glutamate <=> 2-Oxoglutarate + Glycine. Glycine + 2-Oxoglutarate <=> Glyoxylate + L-Glutamate (R00372, EC 2.6.1.-). Catalysed by 2-aminoadipate transaminase: F1C12_14560.
- Glycine <=> L-Serine. 5,10-Methylenetetrahydrofolate + Glycine + H2O <=> Tetrahydrofolate + L-Serine (R00945, EC 2.1.2.1). Catalysed by glycine hydroxymethyltransferase: F1C12_20075.
- Glycine <=> Ammonia. Glycine + Tetrahydrofolate + NAD+ <=> 5,10-Methylenetetrahydrofolate + Ammonia + CO2 + NADH + H+ (R01221, EC 1.4.1.27). Catalysed by glycine cleavage system P protein (glycine dehydrogenase): gcvP (F1C12_00670); glycine cleavage system P protein (glycine dehydrogenase) subunit 1: F1C12_14980; glycine cleavage system P protein (glycine dehydrogenase) subunit 2: F1C12_14975; dihydrolipoyl dehydrogenase: lpdA (F1C12_01735); glycine cleavage system T protein (aminomethyltransferase): gcvT (F1C12_00660); glycine cleavage system H protein: gcvH (F1C12_00665).
- 2-Methoxy-6-all-trans-polyprenyl-1,4-benzoquinol <=> 5-Methoxy-2-methyl-3-(all-trans-polyprenyl)benzene-1,4-diol. S-Adenosyl-L-methionine + 2-Methoxy-6-all-trans-polyprenyl-1,4-benzoquinol <=> S-Adenosyl-L-homocysteine + 5-Methoxy-2-methyl-3-(all-trans-polyprenyl)benzene-1,4-diol (R09737, EC 2.1.1.201). Catalysed by demethylmenaquinone methyltransferase / 2-methoxy-6-polyprenyl-1,4-benzoquinol methylase: F1C12_11190.
- D-Fructose 6-phosphate <=> D-Mannose 6-phosphate. D-Mannose 6-phosphate <=> D-Fructose 6-phosphate (R00772, EC 5.3.1.8). Catalysed by mannose-6-phosphate isomerase: manA (F1C12_08005).
- D-Mannose 6-phosphate <=> D-Mannose 1-phosphate (R01818, EC 5.4.2.8). Catalysed by phosphomannomutase: F1C12_07965, F1C12_08220.
- D-Mannose 1-phosphate <=> GDP-mannose. GTP + D-Mannose 1-phosphate <=> Diphosphate + GDP-mannose (R00885, EC 2.7.7.13). Catalysed by mannose-1-phosphate guanylyltransferase: F1C12_08280.
- L-Galactose <=> L-Galactono-1,4-lactone. L-Galactose + NAD+ <=> L-Galactono-1,4-lactone + NADH + H+ (R07675, EC 1.1.1.122). Catalysed by D-threo-aldose 1-dehydrogenase: F1C12_13400.
- Uroporphyrinogen III <=> Precorrin 2. 2 S-Adenosyl-L-methionine + Uroporphyrinogen III <=> 2 S-Adenosyl-L-homocysteine + Precorrin 2 (R03194, EC 2.1.1.107). Catalysed by uroporphyrin-III C-methyltransferase: cobA (F1C12_17545).
- Anthraniloyl-CoA <=> 2-Methylquinolin-4-ol. Anthraniloyl-CoA + 2 Malonyl-CoA <=> 2-Methylquinolin-4-ol + 3 CO2 + 3 CoA (R12049, EC 2.3.1.-). Catalysed by acyl carrier protein: F1C12_17270.
- Indoleglycerol phosphate <=> Indole. Indoleglycerol phosphate <=> Indole + D-Glyceraldehyde 3-phosphate (R02340, EC 4.2.1.20). Catalysed by tryptophan synthase alpha chain: F1C12_02415; tryptophan synthase beta chain: trpB.
- L-Methionine <=> S-Adenosyl-L-methionine. Orthophosphate + Diphosphate + S-Adenosyl-L-methionine <=> ATP + L-Methionine + H2O (R00177, EC 2.5.1.6). Catalysed by S-adenosylmethionine synthetase: F1C12_02340.
- Phosphoenolpyruvate <=> 3-Phosphonopyruvate (R00661, EC 5.4.2.9). Catalysed by phosphoenolpyruvate phosphomutase: F1C12_11070.
- 3-Phosphonopyruvate <=> Phosphonoacetaldehyde. 3-Phosphonopyruvate <=> Phosphonoacetaldehyde + CO2 (R04053, EC 4.1.1.82). Catalysed by phosphonopyruvate decarboxylase: F1C12_11065.
- L-Arogenate <=> L-Phenylalanine. L-Arogenate <=> L-Phenylalanine + H2O + CO2 (R00691, EC 4.2.1.51). Catalysed by prephenate dehydratase: pheA.
- 3-Dehydroshikimate <=> 3,4-Dihydroxybenzoate. 3-Dehydroshikimate <=> 3,4-Dihydroxybenzoate + H2O (R01627, EC 4.2.1.118). Catalysed by 3-dehydroshikimate dehydratase: F1C12_19625.
- trans,trans-Farnesyl diphosphate <=> di-trans,poly-cis-Undecaprenyl diphosphate. trans,trans-Farnesyl diphosphate + 8 Isopentenyl diphosphate <=> di-trans,poly-cis-Undecaprenyl diphosphate + 8 Diphosphate (R06447, EC 2.5.1.31). Catalysed by undecaprenyl diphosphate synthase: F1C12_03290.
- Acyl-carrier protein + Malonyl-CoA <=> Malonyl-[acyl-carrier protein]. Malonyl-CoA + Acyl-carrier protein <=> CoA + Malonyl-[acyl-carrier protein] (R01626, EC 2.3.1.39). Catalysed by [acyl-carrier-protein] S-malonyltransferase: F1C12_03495.
- Acetyl-CoA <=> Malonyl-CoA. ATP + Acetyl-CoA + HCO3- <=> ADP + Orthophosphate + Malonyl-CoA (R00742, EC 6.4.1.2). Catalysed by acetyl-CoA/propionyl-CoA/long-chain acyl-CoA carboxylase, biotin carboxylase, biotin carboxyl carrier protein: F1C12_00820, F1C12_08195.
- Acetaldehyde <=> Acetate. Acetaldehyde + NAD+ + H2O <=> Acetate + NADH + H+ (R00710, EC 1.2.1.3). Catalysed by aldehyde dehydrogenase (NAD+): F1C12_06055, F1C12_06295.
- Acetate <=> Acetyl-CoA. ATP + Acetate + CoA <=> AMP + Diphosphate + Acetyl-CoA (R00235, EC 6.2.1.1). Catalysed by acetyl-CoA synthetase: acs (F1C12_08540), acs (F1C12_11685).
- Propanoyl-CoA + Acetyl-CoA <=> 2-Methylacetoacetyl-CoA. Propanoyl-CoA + Acetyl-CoA <=> CoA + 2-Methylacetoacetyl-CoA (R00927, EC 2.3.1.16). Catalysed by acetyl-CoA acyltransferase: F1C12_01885, F1C12_08440.
- cis-beta-D-Glucosyl-2-hydroxycinnamate <=> cis-2-Hydroxycinnamate. cis-beta-D-Glucosyl-2-hydroxycinnamate + H2O <=> cis-2-Hydroxycinnamate + D-Glucose (R04998, EC 3.2.1.21). Catalysed by beta-glucosidase: F1C12_08845, F1C12_12010, F1C12_15075, F1C12_16030, F1C12_17155; beta-glucosidase: F1C12_13260, F1C12_18625, F1C12_20855.
- Acetaldehyde <=> Acetate. Acetaldehyde + NADP+ + H2O <=> Acetate + NADPH + H+ (R00711, EC 1.2.1.-). Catalysed by aldehyde dehydrogenase: F1C12_05970.
- Malonyl-CoA <=> Dodecanoyl-[acyl-carrier protein]. Malonyl-CoA + Acetyl-CoA <=> Dodecanoyl-[acyl-carrier protein] (R11671). Catalysed by 3-oxoacyl-[acyl-carrier protein] reductase: F1C12_02755, F1C12_05490, F1C12_05495, F1C12_10960, F1C12_21215; [acyl-carrier-protein] S-malonyltransferase: F1C12_03495.
- L-Aspartate <=> Oxaloacetate. L-Aspartate + 2-Oxoglutarate <=> Oxaloacetate + L-Glutamate (R00355, EC 2.6.1.1). Catalysed by aspartate aminotransferase: F1C12_17665.
- Phosphoenolpyruvate + Glycerone <=> Pyruvate + Glycerone phosphate (R01012, EC 2.7.1.121). Catalysed by phosphoenolpyruvate---glycerone phosphotransferase subunit DhaK: dhaK (F1C12_01525), dhaK (F1C12_05850), dhaK (F1C12_17460).
- Pyruvate <=> Phosphoenolpyruvate. ATP + Pyruvate <=> ADP + Phosphoenolpyruvate (R00200, EC 2.7.1.40). Catalysed by pyruvate kinase: pyk (F1C12_02435).
- Pyruvate <=> Acetyl-CoA. Pyruvate + CoA + NAD+ <=> Acetyl-CoA + CO2 + NADH + H+ (R00209, EC 1.2.1.104). Catalysed by pyruvate dehydrogenase E1 component: aceE (F1C12_03505); dihydrolipoyl dehydrogenase: lpdA; pyruvate dehydrogenase E2 component (dihydrolipoyllysine-residue acetyltransferase): sucB (F1C12_01730).
- Oxaloacetate <=> Phosphoenolpyruvate. GTP + Oxaloacetate <=> GDP + Phosphoenolpyruvate + CO2 (R00431, EC 4.1.1.32). Catalysed by phosphoenolpyruvate carboxykinase (GTP): F1C12_08425.
- Oxaloacetate <=> Phosphoenolpyruvate. ITP + Oxaloacetate <=> IDP + Phosphoenolpyruvate + CO2 (R00726, EC 4.1.1.32). Catalysed by phosphoenolpyruvate carboxykinase (GTP): F1C12_08425.
- Dopamine <=> 3,4-Dihydroxyphenylacetaldehyde. Dopamine + H2O + Oxygen <=> 3,4-Dihydroxyphenylacetaldehyde + Ammonia + Hydrogen peroxide (R04300, EC 1.4.3.21). Catalysed by primary-amine oxidase: F1C12_07225, F1C12_09805, F1C12_10840.
- L-Tyrosine <=> 3-(4-Hydroxyphenyl)pyruvate. L-Tyrosine + 2-Oxoglutarate <=> 3-(4-Hydroxyphenyl)pyruvate + L-Glutamate (R00734, EC 2.6.1.1, 2.6.1.9). Catalysed by aspartate aminotransferase: F1C12_17665; histidinol-phosphate aminotransferase: F1C12_01020, F1C12_10385, F1C12_14675.
- Isopentenyl diphosphate + Geranyl diphosphate <=> 2-cis,6-trans-Farnesyl diphosphate. Geranyl diphosphate + Isopentenyl diphosphate <=> 2-cis,6-trans-Farnesyl diphosphate + Diphosphate (R08528, EC 2.5.1.68). Catalysed by short-chain Z-isoprenyl diphosphate synthase: F1C12_00280.
- Dimethylallyl diphosphate <=> tRNA containing 6-isopentenyladenosine. Dimethylallyl diphosphate + tRNA adenine <=> Diphosphate + tRNA containing 6-isopentenyladenosine (R01122, EC 2.5.1.75). Catalysed by tRNA dimethylallyltransferase: miaA (F1C12_00975).
- Dimethylallyl diphosphate <=> 1-Hydroxy-2-methyl-2-butenyl 4-diphosphate. Dimethylallyl diphosphate + 2 Oxidized ferredoxin + H2O <=> 1-Hydroxy-2-methyl-2-butenyl 4-diphosphate + 2 Reduced ferredoxin + 2 H+ (R08210, EC 1.17.7.4). Catalysed by 4-hydroxy-3-methylbut-2-en-1-yl diphosphate reductase: F1C12_00325.
- Menaquinone <=> Menaquinol. Menaquinone + H+ + NADH <=> Menaquinol + NAD+ (R02964, EC 1.6.5.2). Catalysed by NAD(P)H dehydrogenase (quinone): F1C12_00335, F1C12_15280.
- (1R,6R)-1,4,5,5a,6,9-Hexahydrophenazine-1,6-dicarboxylate <=> (1R,10aS)-1,4,10,10a-Tetrahydrophenazine-1,6-dicarboxylate. (1R,6R)-1,4,5,5a,6,9-Hexahydrophenazine-1,6-dicarboxylate + Oxygen <=> (1R,10aS)-1,4,10,10a-Tetrahydrophenazine-1,6-dicarboxylate + Hydrogen peroxide (R11489, EC 1.10.3.16). Catalysed by dihydrophenazinedicarboxylate synthase: pdxH.
- (1R,10aS)-1,4,10,10a-Tetrahydrophenazine-1,6-dicarboxylate <=> (5aS)-5,5a-Dihydrophenazine-1,6-dicarboxylate. (1R,10aS)-1,4,10,10a-Tetrahydrophenazine-1,6-dicarboxylate + Oxygen <=> (5aS)-5,5a-Dihydrophenazine-1,6-dicarboxylate + Hydrogen peroxide (R11490, EC 1.10.3.16). Catalysed by dihydrophenazinedicarboxylate synthase: pdxH.
- Phylloquinol <=> Phylloquinone. Phylloquinone + NADH + H+ <=> Phylloquinol + NAD+ (R03816, EC 1.6.5.2). Catalysed by NAD(P)H dehydrogenase (quinone): F1C12_00335, F1C12_15280.
- Diacetyl <=> (S)-Acetoin. Diacetyl + NADH + H+ <=> (S)-Acetoin + NAD+ (R09078, EC 1.1.1.304). Catalysed by meso-butanediol dehydrogenase / (S,S)-butanediol dehydrogenase / diacetyl reductase: F1C12_09800, F1C12_09925.
- L-Valine <=> 3-Methyl-2-oxobutanoic acid. L-Valine + H2O + NAD+ <=> 3-Methyl-2-oxobutanoic acid + Ammonia + NADH + H+ (R01434, EC 1.4.1.9). Catalysed by leucine dehydrogenase: F1C12_19870.
- L-Isoleucine <=> (S)-3-Methyl-2-oxopentanoic acid. L-Isoleucine + NAD+ + H2O <=> (S)-3-Methyl-2-oxopentanoic acid + Ammonia + NADH + H+ (R02196, EC 1.4.1.9). Catalysed by leucine dehydrogenase: F1C12_19870.
- 2-Oxoglutarate <=> Succinyl-CoA. 2-Oxoglutarate + CoA + NAD+ <=> Succinyl-CoA + CO2 + NADH + H+ (R08549, EC 1.2.1.105). Catalysed by dihydrolipoyl dehydrogenase: lpdA; multifunctional 2-oxoglutarate metabolism enzyme: F1C12_07755.
- L-Glutamate <=> 2-Oxoglutarate. 2 L-Glutamate + NADP+ <=> L-Glutamine + 2-Oxoglutarate + NADPH + H+ (R00114, EC 1.4.1.13). Catalysed by glutamate synthase (NADPH) large chain: gltB (F1C12_02425); glutamate synthase (NADPH) small chain: F1C12_02430.
- L-Glutamate <=> L-Glutamyl 5-phosphate. ATP + L-Glutamate <=> ADP + L-Glutamyl 5-phosphate (R00239, EC 2.7.2.11). Catalysed by glutamate 5-kinase: proB (F1C12_03975).
- L-Glutamate <=> N-Acetyl-L-glutamate. Acetyl-CoA + L-Glutamate <=> CoA + N-Acetyl-L-glutamate (R00259, EC 2.3.1.1). Catalysed by amino-acid N-acetyltransferase: F1C12_17875; glutamate N-acetyltransferase / amino-acid N-acetyltransferase: argJ (F1C12_07510); N-acetylglutamate synthase: F1C12_16215.
- N-Acetyl-L-glutamate <=> N-Acetyl-L-glutamate 5-phosphate. ATP + N-Acetyl-L-glutamate <=> ADP + N-Acetyl-L-glutamate 5-phosphate (R02649, EC 2.7.2.8). Catalysed by acetylglutamate kinase: argB (F1C12_07505).
- Uroporphyrinogen I <=> Coproporphyrinogen I. Uroporphyrinogen I <=> Coproporphyrinogen I + 4 CO2 (R04972, EC 4.1.1.37). Catalysed by uroporphyrinogen decarboxylase: hemE.
- Coproporphyrinogen III <=> Coproporphyrin III. Coproporphyrinogen III + 3 Oxygen <=> Coproporphyrin III + 3 Hydrogen peroxide (R04178, EC 1.3.3.15). Catalysed by protoporphyrinogen/coproporphyrinogen III oxidase: F1C12_13835.
- Heme <=> Heme O. Heme + H2O + trans,trans-Farnesyl diphosphate <=> Heme O + Diphosphate (R07411, EC 2.5.1.141). Catalysed by heme o synthase: F1C12_02695.
- Heme O <=> Heme A. Heme O + H2O + 2 Acceptor <=> Heme A + 2 Reduced acceptor (R07412, EC 1.17.99.9). Catalysed by heme a synthase: F1C12_02705.
- 3-Phospho-D-glycerate <=> 3-Phospho-D-glyceroyl phosphate. ATP + 3-Phospho-D-glycerate <=> ADP + 3-Phospho-D-glyceroyl phosphate (R01512, EC 2.7.2.3). Catalysed by phosphoglycerate kinase: F1C12_02645.
- 3-Phospho-D-glycerate <=> 3-Phosphonooxypyruvate. 3-Phospho-D-glycerate + NAD+ <=> 3-Phosphonooxypyruvate + NADH + H+ (R01513, EC 1.1.1.95). Catalysed by D-3-phosphoglycerate dehydrogenase / 2-oxoglutarate reductase: F1C12_05155.
- L-Serine <=> Pyruvate. L-Serine <=> Pyruvate + Ammonia (R00220, EC 4.3.1.17, 4.3.1.19). Catalysed by L-serine dehydratase: F1C12_21350; threonine dehydratase: F1C12_00255.
- L-Serine <=> O-Phospho-L-serine. O-Phospho-L-serine + H2O <=> L-Serine + Orthophosphate (R00582, EC 3.1.3.3). Catalysed by phosphoserine phosphatase: serB (F1C12_02760), F1C12_05420.
- O-Phospho-L-serine <=> 3-Phosphonooxypyruvate. O-Phospho-L-serine + 2-Oxoglutarate <=> 3-Phosphonooxypyruvate + L-Glutamate (R04173, EC 2.6.1.52). Catalysed by phosphoserine aminotransferase: F1C12_20750.
- L-Serine <=> L-Cysteine. L-Serine + Hydrogen sulfide <=> L-Cysteine + H2O (R00891, EC 4.2.1.22). Catalysed by cystathionine beta-synthase: F1C12_09130, F1C12_21180.
- L-Serine <=> L-Cystathionine. L-Serine + L-Homocysteine <=> L-Cystathionine + H2O (R01290, EC 4.2.1.22). Catalysed by cystathionine beta-synthase: F1C12_09130, F1C12_21180.
- L-Cystathionine <=> L-Homocysteine. L-Cystathionine + H2O <=> L-Homocysteine + Ammonia + Pyruvate (R01286, EC 4.4.1.13). Catalysed by cysteine-S-conjugate beta-lyase: F1C12_01945, F1C12_19765.
- 2-(2'-Methylthio)ethylmalic acid <=> 3-(2'-Methylthio)ethylmalic acid (R08620, EC 4.2.1.170). Catalysed by 3-isopropylmalate/(R)-2-methylmalate dehydratase large subunit: leuC.
- 2-Oxo-5-methylthiopentanoic acid <=> Homomethionine. 2-Oxo-5-methylthiopentanoic acid + L-Amino acid <=> Homomethionine + 2-Oxo acid (R08622, EC 2.6.1.-). Catalysed by branched-chain amino acid aminotransferase: F1C12_05125.
- L-Homocysteine <=> L-Methionine. 5-Methyltetrahydropteroyltri-L-glutamate + L-Homocysteine <=> Tetrahydropteroyltri-L-glutamate + L-Methionine (R04405, EC 2.1.1.14). Catalysed by 5-methyltetrahydropteroyltriglutamate--homocysteine methyltransferase: metE (F1C12_01000).
- D-Glycerate <=> 2-Phospho-D-glycerate. D-Glycerate + ATP <=> 2-Phospho-D-glycerate + ADP (R08572, EC 2.7.1.165). Catalysed by glycerate 2-kinase: F1C12_09025, F1C12_10080, F1C12_11040.
- 2-Phospho-D-glycerate <=> Phosphoenolpyruvate. 2-Phospho-D-glycerate <=> Phosphoenolpyruvate + H2O (R00658, EC 4.2.1.11). Catalysed by enolase 1/2/3: F1C12_00115, F1C12_18065.
- 2-Phospho-D-glycerate <=> 3-Phospho-D-glycerate (R01518, EC 5.4.2.11). Catalysed by 2,3-bisphosphoglycerate-dependent phosphoglycerate mutase: F1C12_18050, F1C12_20290.
- Ammonia <=> L-Glutamine. L-Glutamine + H2O <=> L-Glutamate + Ammonia (R00256, EC 3.5.1.2, 6.3.5.5). Catalysed by carbamoyl-phosphate synthase large subunit: carB, F1C12_05705; carbamoyl-phosphate synthase small subunit: carA; phosphoribosylformylglycinamidine synthase subunit PurQ / glutaminase: purQ (F1C12_16545).
- L-Proline <=> (S)-1-Pyrroline-5-carboxylate. L-Proline + NAD+ <=> (S)-1-Pyrroline-5-carboxylate + NADH + H+ (R01248, EC 1.5.1.2). Catalysed by pyrroline-5-carboxylate reductase: F1C12_11260.
- L-Proline <=> (S)-1-Pyrroline-5-carboxylate. L-Proline + NADP+ <=> (S)-1-Pyrroline-5-carboxylate + NADPH + H+ (R01251, EC 1.5.1.2). Catalysed by pyrroline-5-carboxylate reductase: F1C12_11260.
- L-Proline <=> (S)-1-Pyrroline-5-carboxylate. L-Proline + Quinone <=> (S)-1-Pyrroline-5-carboxylate + Hydroquinone (R01253, EC 1.5.5.2). Catalysed by RHH-type transcriptional regulator, proline utilization regulon repressor / proline dehydrogenase / delta 1-pyrroline-5-carboxylate dehydrogenase: F1C12_13545.
- ATP + Glycerol <=> ADP + sn-Glycerol 3-phosphate (R00847, EC 2.7.1.30). Catalysed by glycerol kinase: glpK (F1C12_08355), F1C12_10455.
- Links sn-Glycerol 3-phosphate and Glycerol. sn-Glycerol 3-phosphate + H2O <=> Glycerol + Orthophosphate (R00841, EC 3.1.3.21). Catalysed by glycerol-1-phosphatase: F1C12_13620.
- Links D-Glyceraldehyde and D-Glycerate. D-Glyceraldehyde + NAD+ + H2O <=> D-Glycerate + NADH + H+ (R01752, EC 1.2.1.3). Catalysed by aldehyde dehydrogenase (NAD+): F1C12_06055, F1C12_06295.
- Links Triacylglycerol and 1,2-Diacyl-sn-glycerol. Triacylglycerol + H2O <=> 1,2-Diacyl-sn-glycerol + Fatty acid (R02250, EC 3.1.1.3). Catalysed by triacylglycerol lipase: F1C12_15345.
- Phosphatidate <=> CDP-diacylglycerol. CTP + Phosphatidate <=> Diphosphate + CDP-diacylglycerol (R01799, EC 2.7.7.41). Catalysed by phosphatidate cytidylyltransferase: F1C12_04575.
- Phosphatidate <=> 1-Acyl-sn-glycerol 3-phosphate. Phosphatidate + CoA <=> 1-Acyl-sn-glycerol 3-phosphate + Acyl-CoA (R02241, EC 2.3.1.51). Catalysed by 1-acyl-sn-glycerol-3-phosphate acyltransferase: F1C12_01300, F1C12_03015, F1C12_04865.
- Phosphatidylcholine <=> 1,2-Diacyl-sn-glycerol. Phosphatidylcholine + H2O <=> 1,2-Diacyl-sn-glycerol + Choline phosphate (R01312, EC 3.1.4.3). Catalysed by phospholipase C: F1C12_04470, F1C12_15285.
- 1,2-Diacyl-sn-glycerol <=> Phosphatidate. ATP + 1,2-Diacyl-sn-glycerol <=> ADP + Phosphatidate (R02240, EC 2.7.1.107). Catalysed by diacylglycerol kinase (ATP): F1C12_04950, F1C12_13175, F1C12_18575.
- Phosphatidylethanolamine <=> 1,2-Diacyl-sn-glycerol. Phosphatidylethanolamine + H2O <=> 1,2-Diacyl-sn-glycerol + Ethanolamine phosphate (R02052, EC 3.1.4.3). Catalysed by phospholipase C: F1C12_04470, F1C12_15285.
- ADP <=> ATP. ATP + NDP <=> ADP + Nucleoside triphosphate (R00331, EC 2.7.4.6). Catalysed by nucleoside-diphosphate kinase: F1C12_04010.
- L-Ornithine <=> L-Glutamate 5-semialdehyde. L-Ornithine + 2-Oxoglutarate <=> L-Glutamate 5-semialdehyde + L-Glutamate (R00667, EC 2.6.1.13). Catalysed by ornithine--oxo-acid transaminase: rocD (F1C12_13510).
- L-Glutamate 5-semialdehyde <=> L-Glutamyl 5-phosphate. L-Glutamate 5-semialdehyde + Orthophosphate + NADP+ <=> L-Glutamyl 5-phosphate + NADPH + H+ (R03313, EC 1.2.1.41). Catalysed by glutamate-5-semialdehyde dehydrogenase: F1C12_03970.
- N-Acetyl-L-glutamate 5-semialdehyde <=> N-Acetyl-L-glutamate 5-phosphate. N-Acetyl-L-glutamate 5-semialdehyde + Orthophosphate + NADP+ <=> N-Acetyl-L-glutamate 5-phosphate + NADPH + H+ (R03443, EC 1.2.1.38). Catalysed by N-acetyl-gamma-glutamyl-phosphate reductase: F1C12_07515.
- L-Ornithine <=> Putrescine. L-Ornithine <=> Putrescine + CO2 (R00670, EC 4.1.1.17). Catalysed by ornithine decarboxylase: F1C12_19900.
- N-Methylputrescine <=> 1-Methylpyrrolinium. N-Methylputrescine + Oxygen + H+ <=> 1-Methylpyrrolinium + Hydrogen peroxide + Ammonia (R04027, EC 1.4.3.21). Catalysed by primary-amine oxidase: F1C12_07225, F1C12_09805, F1C12_10840.
- sn-Glycerol 3-phosphate <=> Glycerone phosphate. sn-Glycerol 3-phosphate + NAD+ <=> Glycerone phosphate + NADH + H+ (R00842, EC 1.1.1.94). Catalysed by glycerol-3-phosphate dehydrogenase (NAD(P)+): F1C12_04860.
- sn-Glycerol 3-phosphate <=> Glycerone phosphate. sn-Glycerol 3-phosphate + NADP+ <=> Glycerone phosphate + NADPH + H+ (R00844, EC 1.1.1.94). Catalysed by glycerol-3-phosphate dehydrogenase (NAD(P)+): F1C12_04860.
